One subsystem of Path2Models BMID000000141298, a genome-scale metabolic model of Prochlorococcus marinus (strain MIT 9215): 65 reactions and 50 genes.
The model assigns no subsystems; reactions are grouped by the KEGG pathway of their KEGG reaction, so a group may be only a fragment of its pathway. Arrows are two-way because the pipeline did not curate directions.

1. ATP:pyruvate 2-O-phosphotransferase, EC 2.7.1.40
   pyruvate + ATP ⇌ H(+) + ADP + phosphoenolpyruvate  (intracellular)
   Genes: P9215_09791 or P9215_00561

2. GTP:pyruvate 2-O-phosphotransferase, EC 2.7.1.40
   H(+) + pyruvate + GTP ⇌ H(+) + GDP(2-) + phosphoenolpyruvate  (intracellular)
   Genes: P9215_09791 or P9215_00561

3. 2'-Deoxyguanosine 5'-diphosphate:oxidized-thioredoxin 2'-oxidoreductase, EC 1.17.4.1
   thioredoxin + GDP(2-) ⇌ thioredoxin disulfide + H2O + dGDP  (intracellular)
   Genes: P9215_07461

4. ATP:dGMP phosphotransferase, EC 2.7.4.12, 2.7.4.8
   dGDP + ADP ⇌ ATP + dGMP(2-)  (intracellular)
   Genes: P9215_05471

5. 2'-Deoxyguanosine 5'-monophosphate phosphohydrolase, EC 3.1.3.2, 3.1.3.31, 3.1.3.5, 3.1.3.6, 3.6.1.11
   H2O + dGMP(2-) ⇌ 2'-deoxyguanosine + phosphate  (intracellular)
   Genes: P9215_14961

6. ATP:deoxyguanosine 5'-phosphotransferase, EC 2.7.1.113, 2.7.1.74
   H(+) + dGMP(2-) + ADP ⇌ ATP + 2'-deoxyguanosine  (intracellular)
   Genes: P9215_14961

7. 2'-Deoxyguanosine 5'-triphosphate diphosphohydrolase, EC 3.5.4.25, 3.6.1.-, 3.6.1.19, 3.6.1.23, 3.6.1.55, 3.6.1.56
   H2O + dGTP(3-) ⇌ H(+) + diphosphate(3-) + dGMP(2-)  (intracellular)
   Genes: P9215_03041 or P9215_19571

8. 5-phosphoribosylamine:diphosphate phospho-alpha-D-ribosyltransferase (glutamate-amidating), EC 2.4.2.14
   H2O + L-glutamine zwitterion + 5-phosphoribosyl diphosphate ⇌ diphosphate(3-) + 5-phosphonato-D-ribosylaminium(1-) + L-glutamate  (intracellular)
   Genes: P9215_00031

9. Xanthosine-5'-phosphate:L-glutamine amido-ligase (AMP-forming), EC 6.3.4.1, 6.3.5.2
   H2O + 5'-xanthylate(2-) + ATP + L-glutamine zwitterion ⇌ 2 H(+) + diphosphate(3-) + GMP(3-) + AMP + L-glutamate  (intracellular)
   Genes: P9215_00351

10. 5'-Phosphoribosylformylglycinamide:L-glutamine amido-ligase (ADP-forming), EC 6.3.5.3
   H2O + ATP + L-glutamine zwitterion + N(2)-formyl-N(1)-(5-phospho-D-ribosyl)glycinamide(2-) ⇌ H(+) + 2-(Formamido)-N1-(5-prime-phosphoribosyl)acetamidine + ADP + L-glutamate + phosphate  (intracellular)
   Genes: P9215_00021 or P9215_08741 or P9215_08751

11. 2-(Formamido)-N1-(5-phosphoribosyl)acetamidine cyclo-ligase (ADP-forming), EC 6.3.3.1
   H(+) + ATP + 2-(Formamido)-N1-(5-prime-phosphoribosyl)acetamidine ⇌ H(+) + 5-amino-1-(5-phosphonato-D-ribosyl)imidazol-3-ium + ADP + phosphate  (intracellular)
   Genes: P9215_18621

12. 5-amino-1-(5-phospho-D-ribosyl)imidazole:carbon-dioxide ligase (ADP-forming), EC 6.3.4.18
   2 H(+) + 5-carboxylatoamino-1-(5-O-phosphonato-D-ribosyl)imidazole(3-) + ADP + phosphate ⇌ ATP + 5-amino-1-(5-phosphonato-D-ribosyl)imidazol-3-ium + bicarbonate  (intracellular)
   Genes: P9215_07681

13. Xanthosine-5'-phosphate:ammonia ligase (AMP-forming), EC 6.3.4.1, 6.3.5.2
   2 H(+) + diphosphate(3-) + GMP(3-) + AMP ⇌ NH4(+) + 5'-xanthylate(2-) + ATP  (intracellular)
   Genes: P9215_00351

14. Urea amidohydrolase, EC 3.5.1.5
   2 H(+) + urea + H2O ⇌ CO(2) + 2 NH4(+)  (intracellular)
   Genes: P9215_09231 or P9215_09241 or P9215_09251

15. IMP:NAD+ oxidoreductase, EC 1.1.1.205
   H(+) + NADH(2-) + 5'-xanthylate(2-) ⇌ IMP(2-) + H2O + NAD(+)  (intracellular)
   Genes: P9215_11971

16. IMP:L-aspartate ligase (GDP-forming), EC 6.3.4.4
   H(+) + IMP(2-) + L-aspartate(1-) + GTP ⇌ 2 H(+) + GDP(2-) + N(6)-(1,2-dicarboxylatoethyl)-AMP(4-) + phosphate  (intracellular)
   Genes: P9215_05881

17. N6-(1,2-dicarboxyethyl)AMP AMP-lyase (fumarate-forming), EC 4.3.2.2
   AMP + fumarate(2-) ⇌ N(6)-(1,2-dicarboxylatoethyl)-AMP(4-)  (intracellular)
   Genes: P9215_17331

18. ATP:GMP phosphotransferase, EC 2.7.4.8
   H(+) + GMP(3-) + ATP ⇌ GDP(2-) + ADP  (intracellular)
   Genes: P9215_05471

19. polyribonucleotide:phosphate guanylyltransferase, EC 2.7.7.8
   A 3'-phosphopolynucleotide + phosphate ⇌ GDP(2-) + A 3'-phosphopolynucleotide  (intracellular)
   Genes: P9215_14051

20. polyribonucleotide:phosphate adenylyltransferase, EC 2.7.7.8
   A 3'-phosphopolynucleotide + phosphate ⇌ A 3'-phosphopolynucleotide + ADP  (intracellular)
   Genes: P9215_14051

21. ATP:polynucleotide adenylyltransferase, EC 2.7.7.19, 2.7.7.48, 2.7.7.6
   ATP + A 3'-phosphopolynucleotide ⇌ diphosphate(3-) + A 3'-phosphopolynucleotide  (intracellular)
   Genes: P9215_16981 or P9215_17521 or P9215_17531 or P9215_17541 or P9215_18071

22. GTP:RNA guanylyltransferase (DNA-directed), EC 2.7.7.48, 2.7.7.6
   A 3'-phosphopolynucleotide + GTP ⇌ diphosphate(3-) + A 3'-phosphopolynucleotide  (intracellular)
   Genes: P9215_16981 or P9215_17521 or P9215_17531 or P9215_17541 or P9215_18071

23. Deoxyadenosine 5'-triphosphate:DNA deoxynucleotidyltransferase (DNA-directed), EC 2.7.7.7
   diphosphate(3-) + DNA ⇌ dATP + DNA  (intracellular)
   Genes: P9215_00001 or P9215_01461 or P9215_07031 or P9215_09451 or P9215_13441 or P9215_19201 or P9215_19311

24. ATP:dADP phosphotransferase, EC 2.7.4.6
   ATP + dADP ⇌ dATP + ADP  (intracellular)
   Genes: P9215_00561 or P9215_09791

25. dATP:pyruvate 2-O-phosphotransferase, EC 2.7.1.40
   pyruvate + dATP ⇌ H(+) + dADP + phosphoenolpyruvate  (intracellular)
   Genes: P9215_09791 or P9215_00561

26. 2'-Deoxyadenosine 5'-diphosphate:oxidized-thioredoxin 2'-oxidoreductase, EC 1.17.4.1
   thioredoxin + ADP ⇌ thioredoxin disulfide + H2O + dADP  (intracellular)
   Genes: P9215_07461

27. ATP:dAMP phosphotransferase, EC 2.7.4.11, 2.7.4.3
   dADP + ADP ⇌ ATP + dAMP  (intracellular)
   Genes: P9215_18101

28. 2'-Deoxyadenosine 5'-monophosphate phosphohydrolase, EC 3.1.3.5
   H2O + dAMP ⇌ 2'-deoxyadenosine + phosphate  (intracellular)
   Genes: P9215_14961

29. ATP:deoxyadenosine 5'-phosphotransferase, EC 2.7.1.74, 2.7.1.76
   H(+) + dAMP + ADP ⇌ ATP + 2'-deoxyadenosine  (intracellular)
   Genes: P9215_14961

30. dGTP:pyruvate 2-O-phosphotransferase, EC 2.7.1.40
   pyruvate + dGTP(3-) ⇌ H(+) + dGDP + phosphoenolpyruvate  (intracellular)
   Genes: P9215_09791 or P9215_00561

31. ATP:dGDP phosphotransferase, EC 2.7.4.6
   H(+) + ATP + dGDP ⇌ dGTP(3-) + ADP  (intracellular)
   Genes: P9215_00561 or P9215_09791

32. Deoxyguanosine 5'-triphosphate:DNA deoxynucleotidyltransferase (DNA-directed), EC 2.7.7.7
   diphosphate(3-) + DNA ⇌ dGTP(3-) + DNA  (intracellular)
   Genes: P9215_00001 or P9215_01461 or P9215_07031 or P9215_09451 or P9215_13441 or P9215_19201 or P9215_19311

33. AMP:diphosphate phospho-D-ribosyltransferase, EC 2.4.2.7, 2.4.2.8
   adenine + 5-phosphoribosyl diphosphate ⇌ diphosphate(3-) + AMP  (intracellular)
   Genes: P9215_12591 or P9215_14751

34. ATP:sulfate adenylyltransferase, EC 2.7.7.4
   H(+) + ATP + sulfate ⇌ diphosphate(3-) + adenosine 5'-phosphosulfate  (intracellular)
   Genes: P9215_02491

35. APS:ATP adenylyltransferase, EC 2.7.7.53
   P(1),P(4)-bis(5'-adenosyl) tetraphosphate(4-) + sulfate ⇌ adenosine 5'-phosphosulfate + ATP  (intracellular)
   Genes: P9215_10181

36. ATP:adenylylsulfate 3'-phosphotransferase, EC 2.7.1.25
   H(+) + 3'-phosphoadenosine-5'-phosphosulfate + ADP ⇌ adenosine 5'-phosphosulfate + ATP  (intracellular)
   Genes: P9215_01841 or P9215_14061

37. Inosine 5'-triphosphate pyrophosphohydrolase, EC 3.6.1.-, 3.6.1.19, 3.6.1.8
   H2O + ITP(3-) ⇌ H(+) + diphosphate(3-) + IMP(2-)  (intracellular)
   Genes: P9215_03041 or P9215_19571

38. Inosine 5'-monophosphate phosphohydrolase, EC 3.1.3.1, 3.1.3.31, 3.1.3.5
   inosine + phosphate ⇌ IMP(2-) + H2O  (intracellular)
   Genes: P9215_14961

39. IMP 1,2-hydrolase (decyclizing), EC 2.1.2.3, 3.5.4.10
   IMP(2-) + H2O ⇌ 5-formamido-1-(5-phospho-D-ribosyl)imidazole-4-carboxamide(2-)  (intracellular)
   Genes: P9215_02901

40. 10-Formyltetrahydrofolate:5'-phosphoribosyl-5-amino-4-imidazolecarboxamide formyltransferase, EC 2.1.2.3
   10-formyltetrahydrofolate(2-) + 5-amino-1-(5-phospho-D-ribosyl)imidazole-4-carboxamide(2-) ⇌ 5-formamido-1-(5-phospho-D-ribosyl)imidazole-4-carboxamide(2-) + (6S)-5,6,7,8-tetrahydrofolate  (intracellular)
   Genes: P9215_02901 or P9215_10011 or P9215_11221

41. 5-formaminoimidazole-4-carboxamide-1-beta-D-ribofuranosyl 5'-monophosphate synthetase, EC 6.3.4.-
   ATP + 5-amino-1-(5-phospho-D-ribosyl)imidazole-4-carboxamide(2-) + formate ⇌ 5-formamido-1-(5-phospho-D-ribosyl)imidazole-4-carboxamide(2-) + ADP + phosphate  (intracellular)
   Genes: P9215_02901

42. 10-Formyltetrahydrofolate:5'-phosphoribosylglycinamide formyltransferase, EC 2.1.2.2
   H(+) + N(2)-formyl-N(1)-(5-phospho-D-ribosyl)glycinamide(2-) + (6S)-5,6,7,8-tetrahydrofolate ⇌ 10-formyltetrahydrofolate(2-) + N(1)-(5-phospho-D-ribosyl)glycinamide(1-)  (intracellular)
   Genes: P9215_10011 or P9215_11221 or P9215_02901

43. 5-Phospho-D-ribosylamine:glycine ligase (ADP-forming), EC 6.3.4.13
   H(+) + N(1)-(5-phospho-D-ribosyl)glycinamide(1-) + ADP + phosphate ⇌ glycine + ATP + 5-phosphonato-D-ribosylaminium(1-)  (intracellular)
   Genes: P9215_15691

44. GTP diphosphohydrolase (diphosphate-forming), EC 3.5.4.25, 3.6.1.19, 3.6.1.55, 3.6.1.8, 3.6.1.9
   H2O + GTP ⇌ H(+) + diphosphate(3-) + GMP(3-)  (intracellular)
   Genes: P9215_03041 or P9215_19571

45. Guanosine 5'-monophosphate phosphohydrolase, EC 3.1.3.1, 3.1.3.2, 3.1.3.25, 3.1.3.31, 3.1.3.5, 3.1.3.6, 3.6.1.11
   guanosine + phosphate ⇌ GMP(3-) + H2O  (intracellular)
   Genes: P9215_14961

46. GMP:diphosphate 5-phospho-alpha-D-ribosyltransferase, EC 2.4.2.22, 2.4.2.7, 2.4.2.8
   guanine + 5-phosphoribosyl diphosphate ⇌ diphosphate(3-) + GMP(3-)  (intracellular)
   Genes: P9215_12591 or P9215_14751

47. XTP pyrophosphohydrolase, EC 3.6.1.-, 3.6.1.19
   H(+) + diphosphate(3-) + 5'-xanthylate(2-) ⇌ XTP(3-) + H2O  (intracellular)
   Genes: P9215_03041 or P9215_19571

48. 2'-Deoxyinosine-5'-triphosphate pyrophosphohydrolase, EC 3.6.1.-, 3.6.1.19
   dITP + H2O ⇌ H(+) + diphosphate(3-) + dIMP  (intracellular)
   Genes: P9215_03041 or P9215_19571

49. 1-(5'-Phosphoribosyl)-5-amino-4-imidazolecarboxamide:pyrophosphate phosphoribosyltransferase, EC 2.4.2.7
   5-phosphoribosyl diphosphate + 5-amino-4-imidazolecarboxyamide ⇌ diphosphate(3-) + 5-amino-1-(5-phospho-D-ribosyl)imidazole-4-carboxamide(2-)  (intracellular)
   Genes: P9215_12591 or P9215_14751

50. 1-(5'-Phosphoribosyl)-5-amino-4-(N-succinocarboxamide)-imidazole AMP-lyase, EC 4.3.2.2
   (2S)-2-[5-amino-1-(5-O-phosphonato-beta-D-ribosyl)imidazole-4-carboxamido]succinate ⇌ 5-amino-1-(5-phospho-D-ribosyl)imidazole-4-carboxamide(2-) + fumarate(2-)  (intracellular)
   Genes: P9215_17331

51. ATP:GDP phosphotransferase, EC 2.7.4.6, 2.7.4.8
   H(+) + GTP + ADP ⇌ ATP + GDP(2-)  (intracellular)
   Genes: P9215_00561 or P9215_09791

52. Xanthosine 5'-phosphate phosphohydrolase, EC 3.1.3.5
   H2O + 5'-xanthylate(2-) ⇌ xanthosine + phosphate  (intracellular)
   Genes: P9215_14961

53. ATP:D-ribose-5-phosphate diphosphotransferase, EC 2.7.6.1
   H(+) + AMP + 5-phosphoribosyl diphosphate ⇌ ATP + D-ribose 5-phosphate  (intracellular)
   Genes: P9215_12161

54. D-Ribose 1,5-phosphomutase, EC 5.4.2.2, 5.4.2.7
   alpha-D-ribose 1-phosphate(2-) ⇌ D-ribose 5-phosphate  (intracellular)
   Genes: P9215_00891

55. ADP-ribose ribophosphohydrolase, EC 3.6.1.-, 3.6.1.13, 3.6.1.21, 3.6.1.53
   H2O + ADP-D-ribose ⇌ 2 H(+) + AMP + D-ribose 5-phosphate  (intracellular)
   Genes: P9215_03111

56. 1-(5-Phosphoribosyl)-5-amino-4-carboxyimidazole:L-aspartate ligase (ADP-forming), EC 6.3.2.6
   H(+) + (2S)-2-[5-amino-1-(5-O-phosphonato-beta-D-ribosyl)imidazole-4-carboxamido]succinate + ADP + phosphate ⇌ ATP + L-aspartate(1-) + 5-amino-1-(5-phosphonato-D-ribosyl)imidazole-4-carboxylate  (intracellular)
   Genes: P9215_15681

57. 5-carboxyamino-1-(5-phospho-D-ribosyl)imidazole carboxymutase, EC 5.4.99.18
   5-amino-1-(5-phosphonato-D-ribosyl)imidazole-4-carboxylate ⇌ 5-carboxylatoamino-1-(5-O-phosphonato-D-ribosyl)imidazole(3-)  (intracellular)
   Genes: P9215_01851

58. ATP:ADP phosphatransferase, EC 2.4.2.12, 2.7.4.6, 3.6.4.10
   ATP + ADP ⇌ ATP + ADP  (intracellular)
   Genes: P9215_00561 or P9215_09791

59. ATP:AMP phosphotransferase, EC 2.7.4.3
   AMP + ATP ⇌ 2 ADP  (intracellular)
   Genes: P9215_18101

60. ATP:IDP phosphotransferase, EC 2.7.4.6
   H(+) + ATP + IDP ⇌ ITP(3-) + ADP  (intracellular)
   Genes: P9215_00561

61. guanosine 3'-diphosphate 5'-triphosphate 5'-phosphohydrolase, EC 3.6.1.11, 3.6.1.40
   2 H(+) + guanosine 3',5'-bis(diphosphate) + phosphate ⇌ H(+) + guanosine 3'-diphosphate 5'-triphosphate + H2O  (intracellular)
   Genes: P9215_05371

62. ATP:dIDP phosphotransferase, EC 2.7.4.6
   dIDP + ATP ⇌ dITP + ADP  (intracellular)
   Genes: P9215_00561

63. ADP:ATP adenylyltransferase, EC 2.7.7.53
   H(+) + ATP + ADP ⇌ P(1),P(4)-bis(5'-adenosyl) tetraphosphate(4-) + phosphate  (intracellular)
   Genes: P9215_10181

64. ATP:adenosine 5'-phosphotransferase, EC 2.7.1.20, 2.7.1.74
   H(+) + AMP + ADP ⇌ adenosine + ATP  (intracellular)
   Genes: P9215_14961

65. Adenosine 5'-monophosphate phosphohydrolase, EC 3.1.3.1, 3.1.3.2, 3.1.3.31, 3.1.3.5, 3.1.3.6, 3.6.1.11, 3.6.1.5, 3.6.1.9
   adenosine + phosphate ⇌ AMP + H2O  (intracellular)
   Genes: P9215_14961

Genes: P9215_09791, P9215_00561, P9215_12161, P9215_00891, P9215_07461, P9215_00031, P9215_15691, P9215_10011, P9215_11221, P9215_02901, P9215_18621, P9215_17331, P9215_15681, P9215_14051, P9215_16981, P9215_17521, P9215_17531, P9215_17541, P9215_18071, P9215_00001, P9215_01461, P9215_07031, P9215_09451, P9215_13441, P9215_19201, P9215_19311, P9215_18101, P9215_05881, P9215_14961, P9215_12591, P9215_14751, P9215_11971, P9215_00351, P9215_05471, P9215_09231, P9215_09241, P9215_09251, P9215_10181, P9215_05371, P9215_02491, P9215_01841, P9215_14061, P9215_00021, P9215_08741, P9215_08751, P9215_03041, P9215_19571, P9215_03111, P9215_07681, P9215_01851

Subsystem: Purine metabolism